Cardiolipin Biosynthesis CL(18:0/22:5(7Z,10Z,13Z,16Z,19Z)/22:5(4Z,7Z,10Z,13Z,16Z)/16:1(9Z)) (SMP0078555, PW079571)

Organism: Bos taurus
Category: Metabolic
Propagated by homology from PW029234

Description
Cardiolipin (CL) is an important component of the inner mitochondrial membrane where it constitutes about 20% of the total lipid composition. It is essential for the optimal function of numerous enzymes that are involved in mitochondrial energy metabolism. (Wikipedia) Cardiolipin biosynthesis occurs mainly in the mitochondria, but there also exists an alternative synthesis route for CDP-diacylglycerol that takes place in the endoplasmic reticulum. This second route may supplement this pathway. All membrane-localized enzymes are coloured dark green in the image. First, dihydroxyacetone phosphate (or glycerone phosphate) from glycolysis is used by the cytosolic enzyme glycerol-3-phosphate dehydrogenase [NAD(+)] to synthesize sn-glycerol 3-phosphate. Second, the mitochondrial outer membrane enzyme glycerol-3-phosphate acyltransferase esterifies an acyl-group to the sn-1 position of sn-glycerol 3-phosphate to form 1-acyl-sn-glycerol 3-phosphate (lysophosphatidic acid or LPA). Third, the enzyme 1-acyl-sn-glycerol-3-phosphate acyltransferase converts LPA into phosphatidic acid (PA or 1,2-diacyl-sn-glycerol 3-phosphate) by esterifying an acyl-group to the sn-2 position of the glycerol backbone. PA is then transferred to the inner mitochondrial membrane to continue cardiolipin synthesis. Fourth, magnesium-dependent phosphatidate cytidylyltransferase catalyzes the conversion of PA into CDP-diacylglycerol. Fifth, CDP-diacylglycerol--glycerol-3-phosphate 3-phosphatidyltransferase synthesizes phosphatidylglycerophosphate (PGP). Sixth, phosphatidylglycerophosphatase and protein-tyrosine phosphatase dephosphorylates PGP to form phosphatidylglycerol (PG). Last, cardiolipin synthase catalyzes the synthesis of cardiolipin by transferring a phosphatidyl group from a second CDP-diacylglycerol to PG. It requires a divalent metal cation cofactor.

Proteins
Glycerol-3-phosphate dehydrogenase [NAD(+)], cytoplasmic (GPD1, Q5EA88); Phosphatidate cytidylyltransferase 2 (CDS2, A0JNC1); Dihydroxyacetone phosphate acyltransferase (GNPAT, A4IF87); CDP-diacylglycerol--glycerol-3-phosphate 3-phosphatidyltransferase, mitochondrial (PGS1, Q2KJ28); CRLS1 protein (CRLS1, A5PJS7); Protein tyrosine phosphatase, mitochondrial 1 (PTPMT1, Q2NKZ7); 1-acyl-sn-glycerol-3-phosphate acyltransferase delta (AGPAT4, Q5E9R2)

Metabolites
CDP-DG(18:0/22:5(7Z,10Z,13Z,16Z,19Z)); CDP-DG(22:5(4Z,7Z,10Z,13Z,16Z)/16:1(9Z)); CL(18:0/22:5(7Z,10Z,13Z,16Z,19Z)/22:5(4Z,7Z,10Z,13Z,16Z)/16:1(9Z)); Clupanodonoyl-CoA; Coenzyme A; Cytidine monophosphate; Cytidine triphosphate; Dihydroxyacetone phosphate; Glycerol 3-phosphate; Hydrogen Ion; LPA(18:0/0:0); NAD; NADH; PA(18:0/22:5(7Z,10Z,13Z,16Z,19Z)); PG(18:0/22:5(7Z,10Z,13Z,16Z,19Z)); PGP(18:0/22:5(7Z,10Z,13Z,16Z,19Z)); Phosphate; Pyrophosphate; Stearoyl-CoA; Water

Steps
1. NADH + Dihydroxyacetone phosphate + Hydrogen Ion => NAD + Glycerol 3-phosphate; enzyme: Glycerol-3-phosphate dehydrogenase [NAD(+)], cytoplasmic (GPD1)
2. Stearoyl-CoA + Glycerol 3-phosphate => Coenzyme A + LPA(18:0/0:0); enzyme: Dihydroxyacetone phosphate acyltransferase (GNPAT)
3. Clupanodonoyl-CoA + LPA(18:0/0:0) => Coenzyme A + PA(18:0/22:5(7Z,10Z,13Z,16Z,19Z)); enzyme: 1-acyl-sn-glycerol-3-phosphate acyltransferase delta (AGPAT4)
4. Transport: PA(18:0/22:5(7Z,10Z,13Z,16Z,19Z)) [Mitochondrial Outer Membrane] => PA(18:0/22:5(7Z,10Z,13Z,16Z,19Z)) [Mitochondrial Inner Membrane]
5. PA(18:0/22:5(7Z,10Z,13Z,16Z,19Z)) + Cytidine triphosphate => CDP-DG(18:0/22:5(7Z,10Z,13Z,16Z,19Z)) + Pyrophosphate; enzyme: Phosphatidate cytidylyltransferase 2 (CDS2); EC 2.7.7.41
6. CDP-DG(18:0/22:5(7Z,10Z,13Z,16Z,19Z)) + Glycerol 3-phosphate => Cytidine monophosphate + PGP(18:0/22:5(7Z,10Z,13Z,16Z,19Z)); enzyme: CDP-diacylglycerol--glycerol-3-phosphate 3-phosphatidyltransferase, mitochondrial (PGS1); EC 2.7.8.5
7. Water + PGP(18:0/22:5(7Z,10Z,13Z,16Z,19Z)) => PG(18:0/22:5(7Z,10Z,13Z,16Z,19Z)) + Phosphate; enzyme: Protein tyrosine phosphatase, mitochondrial 1 (PTPMT1)
8. CDP-DG(22:5(4Z,7Z,10Z,13Z,16Z)/16:1(9Z)) + PG(18:0/22:5(7Z,10Z,13Z,16Z,19Z)) => Cytidine monophosphate + CL(18:0/22:5(7Z,10Z,13Z,16Z,19Z)/22:5(4Z,7Z,10Z,13Z,16Z)/16:1(9Z)); enzyme: CRLS1 protein (CRLS1)

Linked pathways
Glycolysis via Dihydroxyacetone phosphate

References
PMID 22409430